SRR9220419.asm1 (Gibbons-Lab/2021_microbiome_course_data): Energy Metabolism
Organism: an organism or community that the file does not name
3 reactions and 7 genes.
The model file names no subsystems; reactions are grouped by the subsystem or pathway that their identifiers have in BiGG, VMH, KEGG or MetaCyc, so a group may be only a fragment of its pathway.

reaction | equation | compartment | EC | gene rule | PMID
FADMQOR: Menaquinone:FAD oxidoreductase | Flavin adenine dinucleotide reduced + Menaquinone 8 → Flavin adenine dinucleotide oxidized + Menaquinol 8 | cytosol | - | k141_45_28 or (k141_45_28 and k141_45_29) | -
FDH5r2pp: Formate Dehydrogenase (menaquinone-8) (periplasm) 2 protons | Formate [periplasm] + 3 H+ [cytosol] + Menaquinone 8 [cytosol] → CO2 [periplasm] + 2 H+ [periplasm] + Menaquinol 8 [cytosol] | several | 1.2.2.1 | k141_27_27 and k141_27_29 | -
HYD2: Hydrogenase (menaquinone8: 2 protons) | Hydrogen [cytosol] + 2 H+ [cytosol] + Menaquinone 8 [cytosol] → 2 H+ [extracellular space] + Menaquinol 8 [cytosol] | several | - | k141_39_80 and k141_39_82 and k141_39_83 | -